Cardiolipin Biosynthesis CL(i-13:0/16:0/a-17:0/23:0) (SMP0315460)

Organism: Mus musculus
Category: Metabolite Pathway / Metabolic

Summary:
Cardiolipin (CL) is an important component of the inner mitochondrial membrane where it constitutes about 20% of the total lipid composition. It is essential for the optimal function of numerous enzymes that are involved in mitochondrial energy metabolism (Wikipedia). Cardiolipin biosynthesis occurs mainly in the mitochondria, but there also exists an alternative synthesis route for CDP-diacylglycerol that takes place in the endoplasmic reticulum. This second route may supplement this pathway. All membrane-localized enzymes are coloured dark green in the image. First, dihydroxyacetone phosphate (or glycerone phosphate) from glycolysis is used by the cytosolic enzyme glycerol-3-phosphate dehydrogenase [NAD(+)] to synthesize sn-glycerol 3-phosphate. Second, the mitochondrial outer membrane enzyme glycerol-3-phosphate acyltransferase esterifies an acyl-group to the sn-1 position of sn-glycerol 3-phosphate to form 1-acyl-sn-glycerol 3-phosphate (lysophosphatidic acid or LPA). Third, the enzyme 1-acyl-sn-glycerol-3-phosphate acyltransferase converts LPA into phosphatidic acid (PA or 1,2-diacyl-sn-glycerol 3-phosphate) by esterifying an acyl-group to the sn-2 position of the glycerol backbone. PA is then transferred to the inner mitochondrial membrane to continue cardiolipin synthesis. Fourth, magnesium-dependent phosphatidate cytidylyltransferase catalyzes the conversion of PA into CDP-diacylglycerol. Fifth, CDP-diacylglycerol--glycerol-3-phosphate 3-phosphatidyltransferase synthesizes phosphatidylglycerophosphate (PGP). Sixth, phosphatidylglycerophosphatase and protein-tyrosine phosphatase dephosphorylates PGP to form phosphatidylglycerol (PG). Last, cardiolipin synthase catalyzes the synthesis of cardiolipin by transferring a phosphatidyl group from a second CDP-diacylglycerol to PG. It requires a divalent metal cation cofactor.

References:
PMID 3027100, PMID 3755721, PMID 3015943, PMID 1721057, PMID 16682971, PMID 16141072